Sulfur metabolism in Salmonella enterica subsp enterica serovar Enteritidis str 635290 58
Subsystem of AGORA2 Salmonella enterica subsp enterica serovar Enteritidis str 635290 58, a genome-scale metabolic model of Salmonella enterica subsp enterica serovar Enteritidis str 635290 58, version 2.01. It holds 6 reactions and 8 genes.

1. Adenosine phosphosulfate reductase (Menaquinol) (APSRmq), EC 1.8.4.8
   Menaquinol 8 + Phosphoadenosine phosphosulfate => 2 H+ + Menaquinone 8 + adenosine 3,5-bismonophosphate(4-) + Sulfite  (cytosol)
   Genes: 887067.3.2352_12.peg

2. sulfite reductase (NADPH2) (SULRi), EC 1.8.1.2
   5 H+ + 3 NADPH + Sulfite => 3 H2O + Hydrogen sulfide + 3 NADP+  (cytosol)
   Genes: 887067.3.2353_14.peg or 887067.3.2354_15.peg

3. Thiosulfate Sulfurtransferase (THSFST), EC 2.8.1.1
   hydrogen cyanide + thiosulfate(2-) <=> H+ + Sulfite + thiocyanate  (cytosol)
   Genes: SEEE9058_RS29990
   MetaNetX MNXR68599

4. Sulfate adenyltransferase (SADT2), EC 2.7.7.4
   ATP + GTP + H2O + sulfate => 5-adenylyl sulfate(2-) + GDP + phosphate + Diphosphate  (cytosol)
   Genes: SEEE9058_RS35005 and SEEE9058_RS35000
   MetaNetX MNXR69878

5. AMP,sulfite:thioredoxin-disulfide oxidoreductase(adenosine-5-phosphosulfate-forming) (PAAMOR), EC 1.8.4.10
   H2O + Phosphoadenosine phosphosulfate + Reduced thioredoxin => AMP + 2 H+ + phosphate + Sulfite + Oxidized thioredoxin  (cytosol)
   Genes: unknown gene and SEEE9058_RS35060
   MetaNetX MNXR81713

6. Thioredoxin reductase (EC 1.8.1.9) (TRDRr)
   H+ + NADPH + Oxidized thioredoxin <=> NADP+ + Reduced thioredoxin  (cytosol)
   Genes: SEEE9058_RS40055
   MetaNetX MNXR84310